One subsystem of blankName (saracardoso/Metabolic_Models), a genome-scale metabolic model of Homo sapiens: 20 reactions and 15 genes.

reaction | equation | compartment | EC | gene rule | PMID
MAR02190 | H+ + malonyl-CoA + palmitoyl-CoA -> 3-oxooctadecanoyl-CoA + CO2 + CoA | cytosol | 2.3.1.199 | ELOVL5 or ELOVL1 or ELOVL4 or ELOVL3 or ELOVL7 or ELOVL6 or ELOVL2 | 16564093, 19505953, 17583696, 12032166, 11567032 Closed in the default model.
MAR02191 | 3-oxooctadecanoyl-CoA + H+ + NADPH -> 3-hydroxyoctadecanoyl-CoA + NADP+ | cytosol | 1.1.1.330 | HSD17B12 | 10479480, 12482854 Closed in the default model.
MAR02193 | 3-hydroxyoctadecanoyl-CoA -> (2E)-octadecenoyl-CoA + H2O | cytosol | 4.2.1.134 | HACD3 or HIGD2A or HACD1 or HACD4 or HACD2 | 16564093, 4379659 Closed in the default model.
MAR02194 | (2E)-octadecenoyl-CoA + H+ + NADPH -> NADP+ + stearoyl-CoA | cytosol | 1.3.1.93 | TECR or TECRL | 12482854, 10479480
MAR02201 | H+ + malonyl-CoA + stearoyl-CoA -> 3-oxoeicosanoyl-CoA + CO2 + CoA | cytosol | 2.3.1.199 | ELOVL5 or ELOVL1 or ELOVL4 or ELOVL3 or ELOVL7 or ELOVL6 or ELOVL2 | 10479480
MAR02202 | 3-oxoeicosanoyl-CoA + H+ + NADPH -> 3-hydroxyeicosanoyl-CoA + NADP+ | cytosol | 1.1.1.330 | HSD17B12 | 10479480
MAR02203 | 3-hydroxyeicosanoyl-CoA -> (2E)-eicosenoyl-CoA + H2O | cytosol | 4.2.1.134 | HACD3 or HIGD2A or HACD1 or HACD4 or HACD2 | 10479480
MAR02204 | (2E)-eicosenoyl-CoA + H+ + NADPH -> eicosanoyl-CoA + NADP+ | cytosol | 1.3.1.93 | TECR or TECRL | 10479480
MAR02205 | eicosanoyl-CoA + H+ + malonyl-CoA -> 3-oxodocosanoyl-CoA + CO2 + CoA | cytosol | 2.3.1.199 | ELOVL5 or ELOVL1 or ELOVL4 or ELOVL3 or ELOVL7 or ELOVL6 or ELOVL2 | 10479480, 19826053
MAR02208 | 3-oxodocosanoyl-CoA + H+ + NADPH -> 3-hydroxydocosanoyl-CoA + NADP+ | cytosol | 1.1.1.330 | HSD17B12 | 10479480
MAR02209 | 3-hydroxydocosanoyl-CoA -> (2E)-docosenoyl-CoA + H2O | cytosol | 4.2.1.134 | HACD3 or HIGD2A or HACD1 or HACD4 or HACD2 | 10479480
MAR02210 | (2E)-docosenoyl-CoA + H+ + NADPH -> docosanoyl-CoA + NADP+ | cytosol | 1.3.1.93 | TECR or TECRL | 10479480
MAR02211 | docosanoyl-CoA + H+ + malonyl-CoA -> 3-oxotetracosanoyl-CoA + CO2 + CoA | cytosol | 2.3.1.199 | ELOVL5 or ELOVL1 or ELOVL4 or ELOVL3 or ELOVL7 or ELOVL6 or ELOVL2 | 10479480
MAR02212 | 3-oxotetracosanoyl-CoA + H+ + NADPH -> 3-hydroxytetracosanoyl-CoA + NADP+ | cytosol | 1.1.1.330 | HSD17B12 | 10479480
MAR02213 | 3-hydroxytetracosanoyl-CoA -> (2E)-tetracosenoyl-CoA + H2O | cytosol | 4.2.1.134 | HACD3 or HIGD2A or HACD1 or HACD4 or HACD2 | 10479480
MAR02214 | (2E)-tetracosenoyl-CoA + H+ + NADPH -> NADP+ + tetracosanoyl-CoA | cytosol | 1.3.1.93 | TECR or TECRL | 10479480
MAR02215 | H+ + malonyl-CoA + tetracosanoyl-CoA -> 3-oxohexacosanoyl-CoA + CO2 + CoA | cytosol | 2.3.1.199 | ELOVL5 or ELOVL1 or ELOVL4 or ELOVL3 or ELOVL7 or ELOVL6 or ELOVL2 | 18728184, 16036915
MAR02217 | 3-oxohexacosanoyl-CoA + H+ + NADPH -> 3-hydroxyhexacosanoyl-CoA + NADP+ | cytosol | 1.1.1.330 | HSD17B12 | -
MAR02218 | 3-hydroxyhexacosanoyl-CoA -> (2E)-hexacosenoyl-CoA + H2O | cytosol | 4.2.1.134 | HACD3 or HIGD2A or HACD1 or HACD4 or HACD2 | -
MAR02219 | (2E)-hexacosenoyl-CoA + H+ + NADPH -> hexacosanoyl-CoA + NADP+ | cytosol | 1.3.1.93 | TECR or TECRL | -

Subsystem: Fatty acid elongation (even-chain)